Frondihabitans sp. Leaf304 (dtriadis/ModelSEEDpy): molybdenum cofactor biosynthesis
Organism: Frondihabitans sp. Leaf304
7 reactions and 6 genes.
The model file names no subsystems; reactions are grouped by the subsystem or pathway that their identifiers have in BiGG, VMH, KEGG or MetaCyc, so a group may be only a fragment of its pathway.

- H2O [cytosol] + ATP [cytosol] + Molybdate [extracellular] -> ADP [cytosol] + Phosphate [cytosol] + H+ [cytosol] + Molybdate [cytosol]. ATP phosphohydrolase (molybdate-importing) (EC 3.6.3.29, 3.A.1.8.-), encoded by ASF54_RS13135.
- H+ + Molybdate + 5'-O-{[({[(5aR,8R,9aR)-2-amino-4-oxo-6-sulfanyl-7-sulfido-3,5,5a,8,9a,10-hexahydro-4H-pyrano[3,2-g]pteridin-8-yl]methoxy}phosphinato)oxy]phosphinato}adenosine -> H2O + AMP + Mo-molybdopterin in the cytosol. adenylyl-molybdopterin:molybdate molybdate transferase (AMP-forming) (EC 2.10.1.1), encoded by ASF54_RS12370.
- H2O + (8S)-3',8-cyclo-7,8-dihydroguanosine 5'-triphosphate <-> PPi + 8-amino-2,12,12-trihydroxy-4,4a,5a,6,9,10,11,11a,12,12a-decahydro-[1,3,2]dioxaphosphinino[4',5':5,6]pyrano[3,2-g]pteridine 2-oxide in the cytosol. [c0] (EC 4.6.1.17), encoded by ASF54_RS12365.
- H2O + 8-amino-2,12,12-trihydroxy-4,4a,5a,6,9,10,11,11a,12,12a-decahydro-[1,3,2]dioxaphosphinino[4',5':5,6]pyrano[3,2-g]pteridine 2-oxide + 2 Thiocarboxylated-MPT-synthases <-> 4 H+ + Molybdopterin + 2 C-terminal Gly-Gly residue in the cytosol. [c0] (EC 2.8.1.12), encoded by ASF54_RS12355.
- Molybdopterin + 2 MPT-Synthases [c0] -> H2O + 8-amino-2,12,12-trihydroxy-4,4a,5a,6,9,10,11,11a,12,12a-decahydro-[1,3,2]dioxaphosphinino[4',5':5,6]pyrano[3,2-g]pteridine 2-oxide + 2 Thiocarboxylated-MPT-synthases in the cytosol. thiocarboxylated molybdopterin synthase:cyclic pyranopterin monophosphate sulfurtransferase (EC 2.8.1.12), encoded by ASF54_RS12355.
- ATP + Molybdopterin <-> PPi + 5'-O-{[({[(5aR,8R,9aR)-2-amino-4-oxo-6-sulfanyl-7-sulfido-3,5,5a,8,9a,10-hexahydro-4H-pyrano[3,2-g]pteridin-8-yl]methoxy}phosphinato)oxy]phosphinato}adenosine in the cytosol. ATP:molybdopterin adenylyltransferase (EC 2.7.7.75), encoded by ASF54_RS12360.
- PPi + Carboxyadenylated-MPT-synthases -> ATP + MPT-Synthases [c0] in the cytosol. adenylyltransferase and sulfurtransferase MOCS3 (EC 2.7.7.80), encoded by ASF54_RS12465.

Genes: ASF54_RS13135, ASF54_RS12365, ASF54_RS12355, ASF54_RS12465, ASF54_RS12370, ASF54_RS12360